One subsystem of GCA_001077535.2 (dienerlab/2026_strain_course), a genome-scale metabolic model of an organism or community that the file does not name: 77 reactions and 13 genes.

- D-Glucose + ATP → H+ + ADP + D-glucose-6-phosphate in the cytosol. ATP:D-glucose 6-phosphotransferase (EC 2.7.1.1, 2.7.1.2), no gene assigned.
- D-glucose-6-phosphate ⇌ D-fructose-6-phosphate in the cytosol. D-glucose-6-phosphate aldose-ketose-isomerase (EC 5.3.1.9), encoded by CP011968_1_3214.
- ATP + D-fructose-6-phosphate → H+ + ADP + D-fructose-1,6-bisphosphate in the cytosol. ATP:D-fructose-6-phosphate 1-phosphotransferase (EC 2.7.1.11), encoded by CP011968_1_3313.
- D-fructose-1,6-bisphosphate ⇌ Glycerone-phosphate + Glyceraldehyde3-phosphate in the cytosol. D-fructose-1,6-bisphosphate D-glyceraldehyde-3-phosphate-lyase (glycerone-phosphate-forming) (EC 4.1.2.13), encoded by CP011968_1_2980 or CP011968_1_3052 or CP011968_1_3368 or CP011968_1_483.
- Glyceraldehyde3-phosphate ⇌ Glycerone-phosphate in the cytosol. D-glyceraldehyde-3-phosphate aldose-ketose-isomerase (EC 5.3.1.1), encoded by CP011968_1_3097.
- Sedoheptulose 1,7-bisphosphate ⇌ Glycerone-phosphate + D-Erythrose4-phosphate in the cytosol. Sedoheptulose 1,7-bisphosphate D-glyceraldehyde-3-phosphate-lyase (EC 4.1.2.13), encoded by CP011968_1_2980 or CP011968_1_3052 or CP011968_1_3368 or CP011968_1_483.
- D-fructose-1-phosphate ⇌ Glycerone-phosphate + D-Glyceraldehyde in the cytosol. D-Fructose 1-phosphate D-glyceraldehyde-3-phosphate-lyase (EC 4.1.2.13), encoded by CP011968_1_2980 or CP011968_1_3052 or CP011968_1_3368 or CP011968_1_483.
- 1,6-di-O-phosphonato-beta-D-fructofuranose ⇌ Glycerone-phosphate + Glyceraldehyde3-phosphate in the cytosol. beta-D-fructose-1,6-bisphosphate D-glyceraldehyde-3-phosphate-lyase (glycerone-phosphate-forming) (EC 4.1.2.13), encoded by CP011968_1_2980 or CP011968_1_3052 or CP011968_1_3368 or CP011968_1_483.
- Phosphate + NAD + Glyceraldehyde3-phosphate ⇌ H+ + NADH + 1,3-Bisphospho-D-glycerate in the cytosol. D-Glyceraldehyde-3-phosphate:NAD+ oxidoreductase(phosphorylating) (EC 1.2.1.12), encoded by CP011968_1_1719 or CP011968_1_3099.
- ATP + 3-Phosphoglycerate ⇌ ADP + 1,3-Bisphospho-D-glycerate in the cytosol. ATP:3-phospho-D-glycerate 1-phosphotransferase (EC 2.7.2.3), encoded by CP011968_1_3098.
- H+ + 1,3-Bisphospho-D-glycerate → DPG in the cytosol. 3-phospho-D-glycerate 1,2-phosphomutase (EC 5.4.2.11), no gene assigned.
- H2O + DPG → Phosphate + 2 H+ + 3-Phosphoglycerate in the cytosol. 2,3-bisphospho-D-glycerate 2-phosphohydrolase (EC 5.4.2.11), no gene assigned.
- 2-Phospho-D-glycerate ⇌ 3-Phosphoglycerate in the cytosol. 2-Phospho-D-glycerate 2,3-phosphomutase (EC 5.4.2.12), encoded by CP011968_1_3096.
- CTP + D-fructose-6-phosphate → H+ + CDP + D-fructose-1,6-bisphosphate in the cytosol. CTP:D-fructose-6-phosphate 1-phosphotransferase (EC 2.7.1.11), encoded by CP011968_1_3313.
- H+ + Phosphoenolpyruvate + CDP → Pyruvate + CTP in the cytosol. CTP:pyruvate 2-O-phosphotransferase (EC 2.7.1.40), encoded by CP011968_1_3312.
- CTP + Sedoheptulose7-phosphate → H+ + CDP + Sedoheptulose 1,7-bisphosphate in the cytosol. CTP:Sedoheptulose 7-phosphate 1-phosphotransferase (EC 2.7.1.11), encoded by CP011968_1_3313.
- CTP + D-Tagatose 6-phosphate → H+ + CDP + D-Tagatose 1,6-biphosphate in the cytosol. CTP:D-Tagatose 6-phosphate 1-phosphotransferase (EC 2.7.1.11), encoded by CP011968_1_3313.
- CTP + 6-O-phosphonato-beta-D-fructofuranose → H+ + CDP + 1,6-di-O-phosphonato-beta-D-fructofuranose in the cytosol. CTP:D-fructose-6-phosphate 1-phosphotransferase (EC 2.7.1.11), encoded by CP011968_1_3313.
- UTP + D-fructose-6-phosphate → H+ + UDP + D-fructose-1,6-bisphosphate in the cytosol. UTP:D-fructose-6-phosphate 1-phosphotransferase (EC 2.7.1.11), encoded by CP011968_1_3313.
- ITP + D-fructose-6-phosphate → H+ + IDP + D-fructose-1,6-bisphosphate in the cytosol. ITP:D-fructose-6-phosphate 1-phosphotransferase (EC 2.7.1.11), encoded by CP011968_1_3313.
- H+ + Phosphoenolpyruvate + IDP → Pyruvate + ITP in the cytosol. ITP:pyruvate 2-O-phosphotransferase (EC 2.7.1.40), encoded by CP011968_1_3312.
- D-Glucose + ITP → H+ + D-glucose-6-phosphate + IDP in the cytosol. ITP:D-glucose 6-phosphotransferase (EC 2.7.1.1, 2.7.1.2), no gene assigned.
- D-glucose-6-phosphate ⇌ beta-D-Glucose 6-phosphate in the cytosol. alpha-D-Glucose 6-phosphate ketol-isomerase (EC 5.3.1.9), encoded by CP011968_1_3214.
- beta-D-Glucose 6-phosphate ⇌ D-fructose-6-phosphate in the cytosol. beta-D-Glucose 6-phosphate ketol-isomerase (EC 5.3.1.9), encoded by CP011968_1_3214.
- D-Fructose + ITP → H+ + IDP + D-fructose-6-phosphate in the cytosol. ITP:D-fructose 6-phosphotransferase (EC 2.7.1.1, 2.7.1.2), no gene assigned.
- ITP + D-Mannose → H+ + IDP + D-mannose-6-phosphate in the cytosol. ITP:D-mannose 6-phosphotransferase (EC 2.7.1.1, 2.7.1.2), no gene assigned.
- ITP + Sedoheptulose7-phosphate → H+ + IDP + Sedoheptulose 1,7-bisphosphate in the cytosol. ITP:Sedoheptulose 7-phosphate 1-phosphotransferase (EC 2.7.1.11), encoded by CP011968_1_3313.
- ITP + GLUM → H+ + IDP + D-Glucosamine phosphate in the cytosol. ITP:D-glucosamine 6-phosphotransferase (EC 2.7.1.1, 2.7.1.2), no gene assigned.
- ITP + D-Hexose → IDP + D-Hexose 6-phosphate in the cytosol. ITP:D-hexose 6-phosphotransferase (EC 2.7.1.1, 2.7.1.2), no gene assigned.
- ITP + Sorbitol → H+ + IDP + Sorbitol 6-phosphate in the cytosol. ITP:D-hexose 6-phosphotransferase (EC 2.7.1.1, 2.7.1.2), no gene assigned.
- ITP + D-Tagatose 6-phosphate → H+ + IDP + D-Tagatose 1,6-biphosphate in the cytosol. ITP:D-Tagatose 6-phosphate 1-phosphotransferase (EC 2.7.1.11), encoded by CP011968_1_3313.
- ITP + ALPHA-D-GLUCOSE → H+ + IDP + 6-O-phosphonato-alpha-D-glucopyranose in the cytosol. ITP:D-glucose 6-phosphotransferase (EC 2.7.1.1, 2.7.1.2), no gene assigned.
- 6-O-phosphonato-alpha-D-glucopyranose ⇌ 6-O-phosphonato-beta-D-fructofuranose in the cytosol. alpha-D-Glucose 6-phosphate ketol-isomerase (EC 5.3.1.9), encoded by CP011968_1_3214.
- UTP + 6-O-phosphonato-beta-D-fructofuranose → H+ + UDP + 1,6-di-O-phosphonato-beta-D-fructofuranose in the cytosol. UTP:D-fructose-6-phosphate 1-phosphotransferase (EC 2.7.1.11), encoded by CP011968_1_3313.
- ITP + 6-O-phosphonato-beta-D-fructofuranose → H+ + IDP + 1,6-di-O-phosphonato-beta-D-fructofuranose in the cytosol. ITP:D-fructose-6-phosphate 1-phosphotransferase (EC 2.7.1.11), encoded by CP011968_1_3313.
- ATP + 6-O-phosphonato-beta-D-fructofuranose → H+ + ADP + 1,6-di-O-phosphonato-beta-D-fructofuranose in the cytosol. ATP:D-fructose-6-phosphate 1-phosphotransferase (EC 2.7.1.11), encoded by CP011968_1_3313.
- beta-D-Glucose + ITP → H+ + IDP + beta-D-Glucose 6-phosphate in the cytosol. ITP:D-glucose 6-phosphotransferase (EC 2.7.1.1, 2.7.1.2), no gene assigned.
- D-Fructose + ITP → H+ + IDP + 6-O-phosphonato-beta-D-fructofuranose in the cytosol. ITP:D-fructose 6-phosphotransferase (EC 2.7.1.1, 2.7.1.2), no gene assigned.
- ITP + ALPHA-D-MANNOSE → H+ + IDP + D-mannose-6-phosphate in the cytosol. ITP:D-mannose 6-phosphotransferase (EC 2.7.1.1, 2.7.1.2), no gene assigned.
- ITP + beta-D-Mannose → H+ + IDP + D-mannose-6-phosphate in the cytosol. ITP:D-mannose 6-phosphotransferase (EC 2.7.1.1, 2.7.1.2), no gene assigned.
- ITP + beta-D-Glucosamine → H+ + IDP + D-Glucosamine phosphate in the cytosol. ITP:D-glucosamine 6-phosphotransferase (EC 2.7.1.1, 2.7.1.2), no gene assigned.
- 2-Phospho-D-glycerate ⇌ H2O + Phosphoenolpyruvate in the cytosol. 2-phospho-D-glycerate hydro-lyase (phosphoenolpyruvate-forming) (EC 4.2.1.11), encoded by CP011968_1_3095.
- H+ + ADP + Phosphoenolpyruvate → Pyruvate + ATP in the cytosol. ATP:pyruvate 2-O-phosphotransferase (EC 2.7.1.40), encoded by CP011968_1_3312.
- H+ + Phosphoenolpyruvate + GDP → Pyruvate + GTP in the cytosol. GTP:pyruvate 2-O-phosphotransferase (EC 2.7.1.40), encoded by CP011968_1_3312.
- H+ + UDP + Phosphoenolpyruvate → Pyruvate + UTP in the cytosol. UTP:pyruvate 2-O-phosphotransferase (EC 2.7.1.40), encoded by CP011968_1_3312.
- UTP + Sedoheptulose7-phosphate → H+ + UDP + Sedoheptulose 1,7-bisphosphate in the cytosol. UTP:Sedoheptulose 7-phosphate 1-phosphotransferase (EC 2.7.1.11), encoded by CP011968_1_3313.
- UTP + D-Tagatose 6-phosphate → H+ + UDP + D-Tagatose 1,6-biphosphate in the cytosol. UTP:D-Tagatose 6-phosphate 1-phosphotransferase (EC 2.7.1.11), encoded by CP011968_1_3313.
- H+ + Phosphoenolpyruvate + dADP → Pyruvate + dATP in the cytosol. dATP:pyruvate 2-O-phosphotransferase (EC 2.7.1.40), encoded by CP011968_1_3312.
- D-Glucose + dATP → H+ + D-glucose-6-phosphate + dADP in the cytosol. dATP:D-glucose 6-phosphotransferase (EC 2.7.1.1, 2.7.1.2), no gene assigned.
- D-Fructose + dATP → H+ + D-fructose-6-phosphate + dADP in the cytosol. dATP:D-fructose 6-phosphotransferase (EC 2.7.1.1, 2.7.1.2), no gene assigned.
- dATP + D-Mannose → H+ + D-mannose-6-phosphate + dADP in the cytosol. dATP:D-mannose 6-phosphotransferase (EC 2.7.1.1, 2.7.1.2), no gene assigned.
- dATP + GLUM → H+ + D-Glucosamine phosphate + dADP in the cytosol. dATP:D-glucosamine 6-phosphotransferase (EC 2.7.1.1, 2.7.1.2), no gene assigned.
- dATP + D-Hexose → dADP + D-Hexose 6-phosphate in the cytosol. dATP:D-hexose 6-phosphotransferase (EC 2.7.1.1, 2.7.1.2), no gene assigned.
- Sorbitol + dATP → H+ + dADP + Sorbitol 6-phosphate in the cytosol. dATP:D-hexose 6-phosphotransferase (EC 2.7.1.1, 2.7.1.2), no gene assigned.
- dATP + ALPHA-D-GLUCOSE → H+ + dADP + 6-O-phosphonato-alpha-D-glucopyranose in the cytosol. dATP:D-glucose 6-phosphotransferase (EC 2.7.1.1, 2.7.1.2), no gene assigned.
- beta-D-Glucose + dATP → H+ + dADP + beta-D-Glucose 6-phosphate in the cytosol. dATP:D-glucose 6-phosphotransferase (EC 2.7.1.1, 2.7.1.2), no gene assigned.
- D-Fructose + dATP → H+ + dADP + 6-O-phosphonato-beta-D-fructofuranose in the cytosol. dATP:D-fructose 6-phosphotransferase (EC 2.7.1.1, 2.7.1.2), no gene assigned.
- dATP + ALPHA-D-MANNOSE → H+ + D-mannose-6-phosphate + dADP in the cytosol. dATP:D-mannose 6-phosphotransferase (EC 2.7.1.1, 2.7.1.2), no gene assigned.
- dATP + beta-D-Mannose → H+ + D-mannose-6-phosphate + dADP in the cytosol. dATP:D-mannose 6-phosphotransferase (EC 2.7.1.1, 2.7.1.2), no gene assigned.
- dATP + beta-D-Glucosamine → H+ + D-Glucosamine phosphate + dADP in the cytosol. dATP:D-glucosamine 6-phosphotransferase (EC 2.7.1.1, 2.7.1.2), no gene assigned.
- H+ + Phosphoenolpyruvate + dGDP → Pyruvate + dGTP in the cytosol. dGTP:pyruvate 2-O-phosphotransferase (EC 2.7.1.40), encoded by CP011968_1_3312.
- H+ + Phosphoenolpyruvate + NDP → Pyruvate + NTP in the cytosol. NTP:pyruvate O2-phosphotransferase (EC 2.7.1.40), encoded by CP011968_1_3312.
- ATP + D-Fructose → H+ + ADP + D-fructose-6-phosphate in the cytosol. ATP:D-fructose 6-phosphotransferase (EC 2.7.1.1, 2.7.1.2), no gene assigned.
- ATP + D-Mannose → H+ + ADP + D-mannose-6-phosphate in the cytosol. ATP:D-mannose 6-phosphotransferase (EC 2.7.1.1, 2.7.1.2), no gene assigned.
- beta-D-Glucose + ATP → H+ + ADP + beta-D-Glucose 6-phosphate in the cytosol. ATP:beta-D-glucose 6-phosphotransferase (EC 2.7.1.1, 2.7.1.2), no gene assigned.
- ATP + Sedoheptulose7-phosphate → H+ + ADP + Sedoheptulose 1,7-bisphosphate in the cytosol. ATP:Sedoheptulose 7-phosphate 1-phosphotransferase (EC 2.7.1.11), encoded by CP011968_1_3313.
- ATP + GLUM → H+ + ADP + D-Glucosamine phosphate in the cytosol. ATP:D-glucosamine 6-phosphotransferase (EC 2.7.1.1, 2.7.1.2), no gene assigned.
- ATP + D-Hexose → ADP + D-Hexose 6-phosphate in the cytosol. ATP:D-hexose 6-phosphotransferase (EC 2.7.1.1, 2.7.1.2), no gene assigned.
- ATP + Sorbitol → H+ + ADP + Sorbitol 6-phosphate in the cytosol. ATP:D-hexose 6-phosphotransferase (EC 2.7.1.1, 2.7.1.2), no gene assigned.
- ATP + D-Tagatose 6-phosphate → H+ + ADP + D-Tagatose 1,6-biphosphate in the cytosol. ATP:D-tagatose-6-phosphate 1-phosphotransferase (EC 2.7.1.11), encoded by CP011968_1_3313.
- 3-Phospho-D-erythronate ⇌ H2O + Phosphoenol-4-deoxy-3-tetrulosonate in the cytosol. 3-Phospho-D-erythronate hydro-lyase (EC 4.2.1.11), encoded by CP011968_1_3095.
- ATP + D-Fructose → H+ + ADP + 6-O-phosphonato-beta-D-fructofuranose in the cytosol. ATP:D-fructose 6-phosphotransferase (EC 2.7.1.1, 2.7.1.2), no gene assigned.
- ATP + ALPHA-D-MANNOSE → H+ + ADP + D-mannose-6-phosphate in the cytosol. ATP:D-mannose 6-phosphotransferase (EC 2.7.1.1, 2.7.1.2), no gene assigned.
- ATP + beta-D-Mannose → H+ + ADP + D-mannose-6-phosphate in the cytosol. ATP:D-mannose 6-phosphotransferase (EC 2.7.1.1, 2.7.1.2), no gene assigned.
- ATP + ALPHA-D-GLUCOSE → H+ + ADP + 6-O-phosphonato-alpha-D-glucopyranose in the cytosol. ATP:alpha-D-glucose 6-phosphotransferase (EC 2.7.1.1, 2.7.1.2), no gene assigned.
- ATP + beta-D-Glucosamine → H+ + ADP + D-Glucosamine phosphate in the cytosol. ATP:D-glucosamine 6-phosphotransferase (EC 2.7.1.1, 2.7.1.2), no gene assigned.
- ATP + FRUCTOSE → H+ + ADP + 6-O-phosphonato-beta-D-fructofuranose in the cytosol. ATP:D-fructose 6-phosphotransferase (EC 2.7.1.1, 2.7.1.2), no gene assigned.

Genes: CP011968_1_3312, CP011968_1_3095, CP011968_1_3313, CP011968_1_3214, CP011968_1_3097, CP011968_1_1719, CP011968_1_3099, CP011968_1_2980, CP011968_1_3052, CP011968_1_3368, CP011968_1_483, CP011968_1_3098, CP011968_1_3096

Subsystem: glycolysis III (from glucose)